One subsystem of AGORA2 Salmonella enterica subsp enterica serovar Enteritidis str 640631, a genome-scale metabolic model of Salmonella enterica subsp enterica serovar Enteritidis str 640631, version 2.01: 21 reactions and 39 genes.

reaction | equation | compartment | EC | gene rule | PMID
Aminoacetone:Oxygen Oxidoreductase (Deaminating) (Flavin-Containing) | ammonioacetone + H2O + O2 -> Hydrogen peroxide + methylglyoxal + Ammonium | cytosol | 1.4.3.21, 1.4.3.4, 1.4.3.6 | WP_001094307.1 | -
aspartate kinase, irreversible | L-aspartate + ATP -> 4-Phospho-L-aspartate + ADP | cytosol | - | 887066.3.191.peg or 887066.3.352.peg or 887066.3.782.peg | -
aspartate-semialdehyde dehydrogenase | L-Aspartate 4-semialdehyde + NADP+ + phosphate <-> 4-Phospho-L-aspartate + H+ + NADPH | cytosol | 1.2.1.11 | 887066.3.3064_2.peg | -
Choline sulfate sulfohydrolase | Choline sulfate + H2O -> Choline + H+ + sulfate | cytosol | 3.1.6.6 | SEEE0631_RS26595 | -
choline dehydrogenase | Choline + NAD+ -> betaine aldehyde + H+ + NADH | cytosol | 1.1.1.-, 1.1.1.1 | WP_000645184.1 or SEEE0631_RS36865 or SEEE0631_RS28745 or WP_000864924.1 or WP_000152558.1 or SEEE0631_RS35865 | -
homoserine dehydrogenase (NADH) | L-homoserine + NAD+ <-> L-Aspartate 4-semialdehyde + H+ + NADH | cytosol | 1.1.1.3 | 887066.3.191_1.peg or 887066.3.352_1.peg | -
homoserine dehydrogenase (NADPH) | L-homoserine + NADP+ <-> L-Aspartate 4-semialdehyde + H+ + NADPH | cytosol | 1.1.1.3 | 887066.3.191.peg or 887066.3.352.peg | -
homoserine kinase | ATP + L-homoserine -> ADP + H+ + O-phosphonato-L-homoserine(2-) | cytosol | 2.7.1.39 | 887066.3.190_6.peg | -
Threonine Synthase | H2O + O-phosphonato-L-homoserine(2-) -> phosphate + L-threonine | cytosol | 4.2.3.1 | 887066.3.189.peg | -
Threonine aldolase | L-threonine -> Acetaldehyde + Glycine | cytosol | - | 887066.3.2098.peg | -
glycine-cleavage complex | Glycine + H+ + Lipoylprotein -> S-Aminomethyldihydrolipoylprotein + CO2 | cytosol | 1.4.4.2 | SEEE0631_RS44460 or WP_001266937.1 | -
glycine cleavage complex | S-Aminomethyldihydrolipoylprotein + 5,6,7,8-Tetrahydrofolate -> Dihydrolipolprotein + 5,10-Methylenetetrahydrofolate + Ammonium | cytosol | 2.1.2.10 | (SEEE0631_RS44470 and SEEE0631_RS44465) or (SEEE0631_RS42545 or WP_001028590.1) | -
glycine-cleavage complex | Dihydrolipolprotein + NAD+ -> H+ + Lipoylprotein + NADH | cytosol | 1.8.1.4 | (SEEE0631_RS44460 and SEEE0631_RS44465) or (unknown gene and SEEE0631_RS44465 and unknown gene) or WP_000972965.1 | -
Glycine Hydroxymethyltransferase, Reversible | L-serine + 5,6,7,8-Tetrahydrofolate <-> Glycine + H2O + 5,10-Methylenetetrahydrofolate | cytosol | 2.1.2.1 | 887066.3.1719.peg or 887066.3.347.peg | -
glycine C-acetyltransferase irreversible | Acetyl-CoA + Glycine -> L-2-amino-3-oxobutanoic acid + CoA | cytosol | - | 887066.3.3285_4.peg | -
L-threonine dehydrogenase | NAD+ + L-threonine -> L-2-amino-3-oxobutanoic acid + H+ + NADH | cytosol | 1.1.1.103 | 887066.3.3284.peg | -
L-Threonine Deaminase | L-threonine -> 2-Oxobutanoate + Ammonium | cytosol | 4.3.1.19 | 887066.3.3808_3.peg or 887066.3.4602_2.peg | -
O-carbamoyl-L-serine ammonia-lyase (decarboxylating; pyruvate-forming) | H2O + H+ + O-Carbamoyl-L-serine <-> CO2 + 2 Ammonium + Pyruvate | cytosol | - | WP_000626384.1 or WP_000443206.1 or WP_000624273.1 | -
Phosphoserine Transaminase | 3-phosphonatooxypyruvate(3-) + L-glutamate -> 2-Oxoglutarate + O-Phospho-L-serine | cytosol | 2.6.1.52 | 887066.3.2139_2.peg | -
Phosphoserine Phosphatase (L-Serine) | H2O + O-Phospho-L-serine -> phosphate + L-serine | cytosol | 3.1.3.3 | 887066.3.1629_4.peg or 887066.3.213_4.peg or 887066.3.214_4.peg | -
d_Serine deaminase | D-serine -> Ammonium + Pyruvate | cytosol | 4.3.1.18 | WP_000427986.1 or SEEE0631_RS39585 | -

Subsystem: Glycine, serine, alanine, and threonine metabolism